blankName (saracardoso/Metabolic_Models): Bile acid recycling
Organism: Homo sapiens
33 reactions and 16 genes.

- H2O + sulfoglycolithocholate => glycolithocholate + H+ + sulfate in the cytosol. MAR01847 (EC 3.1.6.2), encoded by STS. PMID 1606923, 10049998. Closed in the default model.
- AMP + choloyl-CoA + PPi <=> ATP + cholate + CoA in the endoplasmic reticulum. MAR01848 (EC 6.2.1.7), encoded by SLC27A5 or SLC27A2. PMID 10749848, 10884298, 438652.
- cholate [extracellular] + GSH [cytosol] + HCO3- [cytosol] => cholate [cytosol] + GSH [extracellular] + HCO3- [extracellular]. MAR01875, encoded by SLC7A9 or SLCO1A2 or SLCO1B3. PMID 11076394, 11076396, 14579113. Closed in the default model.
- cholate [extracellular] + HCO3- [cytosol] + S-glutathionyl-2-4-dinitrobenzene [cytosol] <=> cholate [cytosol] + HCO3- [extracellular] + S-glutathionyl-2-4-dinitrobenzene [extracellular]. MAR01881, encoded by SLC7A9 or SLCO1A2 or SLCO1B3. PMID 11076394, 11076396, 14579113.
- glycocholate [extracellular] + HCO3- [cytosol] + S-glutathionyl-2-4-dinitrobenzene [cytosol] <=> glycocholate [cytosol] + HCO3- [extracellular] + S-glutathionyl-2-4-dinitrobenzene [extracellular]. MAR01884, encoded by SLC7A9 or SLCO1A2 or SLCO1B3. PMID 11076394, 11076396, 14579113.
- ATP [cytosol] + glycocholate [cytosol] + H2O [cytosol] => ADP [cytosol] + glycocholate [extracellular] + H+ [cytosol] + Pi [cytosol]. MAR01868, encoded by ABCB11 or ABCC3 or ABCC4 or SLC51A or SLC51B or ABCC11. PMID 12663868, 17404808, 11076396. Closed in the default model.
- glycocholate [extracellular] + Na+ [extracellular] => glycocholate [cytosol] + Na+ [cytosol]. MAR01862, encoded by SLC10A1 or SLC10A2. PMID 15297262. Closed in the default model.
- glycocholate [extracellular] + 2 Na+ [extracellular] => glycocholate [cytosol] + 2 Na+ [cytosol]. MAR01863, encoded by SLC10A1 or SLC10A2. PMID 11076396, 11819755, 17404808, 6384004. Closed in the default model.
- glycocholate [extracellular] + GSH [cytosol] + HCO3- [cytosol] => glycocholate [cytosol] + GSH [extracellular] + HCO3- [extracellular]. MAR01876, encoded by SLC7A9 or SLCO1A2 or SLCO1B3. PMID 11076394, 11076396, 14579113. Closed in the default model.
- chenodiol [extracellular] + HCO3- [cytosol] + S-glutathionyl-ethacrynic acid [cytosol] <=> chenodiol [cytosol] + HCO3- [extracellular] + S-glutathionyl-ethacrynic acid [extracellular]. MAR01888, encoded by SLC7A9 or SLCO1A2 or SLCO1B3. PMID 11076394, 11076396, 14579113.
- ATP [cytosol] + chenodiol [cytosol] + H2O [cytosol] => ADP [cytosol] + chenodiol [extracellular] + H+ [cytosol] + Pi [cytosol]. MAR01853, encoded by ABCC2 or ABCC1. PMID 14716480, 15209530, 15297262. Closed in the default model.
- chenodiol [extracellular] + 2 Na+ [extracellular] => chenodiol [cytosol] + 2 Na+ [cytosol]. MAR01864, encoded by SLC10A1 or SLC10A2. PMID 11076396, 11819755, 17404808, 6384004. Closed in the default model.
- chenodiol [extracellular] + glutathionyl-leukotriene C4 [cytosol] + HCO3- [cytosol] => chenodiol [cytosol] + glutathionyl-leukotriene C4 [extracellular] + HCO3- [extracellular]. MAR01886, encoded by SLC7A9 or SLCO1A2 or SLCO1B3. PMID 11076394, 11076396, 14579113. Closed in the default model.
- chenodiol [extracellular] + HCO3- [cytosol] + S-glutathionyl-2-4-dinitrobenzene [cytosol] => chenodiol [cytosol] + HCO3- [extracellular] + S-glutathionyl-2-4-dinitrobenzene [extracellular]. MAR01887, encoded by SLC7A9 or SLCO1A2 or SLCO1B3. PMID 11076394, 11076396, 14579113. Closed in the default model.
- glutathionyl-leukotriene C4 [cytosol] + glycocholate [extracellular] + HCO3- [cytosol] => glutathionyl-leukotriene C4 [extracellular] + glycocholate [cytosol] + HCO3- [extracellular]. MAR01883, encoded by SLC7A9 or SLCO1A2 or SLCO1B3. PMID 11076394, 11076396, 14579113. Closed in the default model.
- glycocholate [extracellular] + HCO3- [cytosol] + S-glutathionyl-ethacrynic acid [cytosol] => glycocholate [cytosol] + HCO3- [extracellular] + S-glutathionyl-ethacrynic acid [extracellular]. MAR01885, encoded by SLC7A9 or SLCO1A2 or SLCO1B3. PMID 11076394, 11076396, 14579113. Closed in the default model.
- cholate [extracellular] + glutathionyl-leukotriene C4 [cytosol] + HCO3- [cytosol] => cholate [cytosol] + glutathionyl-leukotriene C4 [extracellular] + HCO3- [extracellular]. MAR01880, encoded by SLC7A9 or SLCO1A2 or SLCO1B3. PMID 11076394, 11076396, 14579113. Closed in the default model.
- cholate [extracellular] + HCO3- [cytosol] + S-glutathionyl-ethacrynic acid [cytosol] => cholate [cytosol] + HCO3- [extracellular] + S-glutathionyl-ethacrynic acid [extracellular]. MAR01882, encoded by SLC7A9 or SLCO1A2 or SLCO1B3. PMID 11076394, 11076396, 14579113. Closed in the default model.
- ATP [cytosol] + bilirubin-bisglucuronoside [cytosol] + H2O [cytosol] => ADP [cytosol] + bilirubin-bisglucuronoside [extracellular] + H+ [cytosol] + Pi [cytosol]. MAR01896, encoded by ABCC2 or ABCC1 or ABCC3. PMID 16983557, 16847695. Closed in the default model.
- 2 Na+ [extracellular] + taurocholate [extracellular] => 2 Na+ [cytosol] + taurocholate [cytosol]. MAR01865, encoded by SLC10A1 or SLC10A2. PMID 11076396, 11819755, 17404808, 6384004. Closed in the default model.
- ATP [cytosol] + H2O [cytosol] + taurocholate [cytosol] => ADP [cytosol] + H+ [cytosol] + Pi [cytosol] + taurocholate [extracellular]. MAR01870, encoded by ABCB11 or ABCC3 or ABCC4 or SLC51A or SLC51B or ABCC11. PMID 12663868, 17404808, 11076396. Closed in the default model.
- GSH [cytosol] + HCO3- [cytosol] + taurocholate [extracellular] => GSH [extracellular] + HCO3- [extracellular] + taurocholate [cytosol]. MAR01877, encoded by SLC7A9 or SLCO1A2 or SLCO1B3. PMID 11076394, 11076396, 14579113. Closed in the default model.
- glutathionyl-leukotriene C4 [cytosol] + HCO3- [cytosol] + taurocholate [extracellular] => glutathionyl-leukotriene C4 [extracellular] + HCO3- [extracellular] + taurocholate [cytosol]. MAR01889, encoded by SLC7A9 or SLCO1A2 or SLCO1B3. PMID 11076394, 11076396, 14579113. Closed in the default model.
- HCO3- [cytosol] + S-glutathionyl-2-4-dinitrobenzene [cytosol] + taurocholate [extracellular] => HCO3- [extracellular] + S-glutathionyl-2-4-dinitrobenzene [extracellular] + taurocholate [cytosol]. MAR01890, encoded by SLC7A9 or SLCO1A2 or SLCO1B3. PMID 11076394, 11076396, 14579113. Closed in the default model.
- HCO3- [cytosol] + S-glutathionyl-ethacrynic acid [cytosol] + taurocholate [extracellular] => HCO3- [extracellular] + S-glutathionyl-ethacrynic acid [extracellular] + taurocholate [cytosol]. MAR01891, encoded by SLC7A9 or SLCO1A2 or SLCO1B3. PMID 11076394, 11076396, 14579113. Closed in the default model.
- 2 Na+ [extracellular] + taurochenodeoxycholate [extracellular] => 2 Na+ [cytosol] + taurochenodeoxycholate [cytosol]. MAR01866, encoded by SLC10A1 or SLC10A2. PMID 11076396, 11819755, 17404808, 6384004. Closed in the default model.
- ATP [cytosol] + H2O [cytosol] + taurochenodeoxycholate [cytosol] => ADP [cytosol] + H+ [cytosol] + Pi [cytosol] + taurochenodeoxycholate [extracellular]. MAR01872, encoded by ABCB11 or ABCC1 or ABCC3 or ABCC4 or SLC51A or SLC51B. PMID 12663868, 17404808, 11076396. Closed in the default model.
- GSH [cytosol] + HCO3- [cytosol] + taurochenodeoxycholate [extracellular] => GSH [extracellular] + HCO3- [extracellular] + taurochenodeoxycholate [cytosol]. MAR01879, encoded by SLC7A9 or SLCO1A2 or SLCO1B3. PMID 11076394, 11076396, 14579113. Closed in the default model.
- glutathionyl-leukotriene C4 [cytosol] + HCO3- [cytosol] + taurochenodeoxycholate [extracellular] => glutathionyl-leukotriene C4 [extracellular] + HCO3- [extracellular] + taurochenodeoxycholate [cytosol]. MAR01892, encoded by SLC7A9 or SLCO1A2 or SLCO1B3. PMID 11076394, 11076396, 14579113. Closed in the default model.
- HCO3- [cytosol] + S-glutathionyl-2-4-dinitrobenzene [cytosol] + taurochenodeoxycholate [extracellular] => HCO3- [extracellular] + S-glutathionyl-2-4-dinitrobenzene [extracellular] + taurochenodeoxycholate [cytosol]. MAR01893, encoded by SLC7A9 or SLCO1A2 or SLCO1B3. PMID 11076394, 11076396, 14579113. Closed in the default model.
- HCO3- [cytosol] + S-glutathionyl-ethacrynic acid [cytosol] + taurochenodeoxycholate [extracellular] => HCO3- [extracellular] + S-glutathionyl-ethacrynic acid [extracellular] + taurochenodeoxycholate [cytosol]. MAR01894, encoded by SLC7A9 or SLCO1A2 or SLCO1B3. PMID 11076394, 11076396, 14579113. Closed in the default model.
- glycochenodeoxycholate [extracellular] + 2 Na+ [extracellular] => glycochenodeoxycholate [cytosol] + 2 Na+ [cytosol]. MAR01867, encoded by SLC10A1 or SLC10A2. PMID 11076396, 11819755, 17404808, 6384004. Closed in the default model.
- ATP [cytosol] + glycochenodeoxycholate [cytosol] + H2O [cytosol] => ADP [cytosol] + glycochenodeoxycholate [extracellular] + H+ [cytosol] + Pi [cytosol]. MAR01874, encoded by ABCB11 or ABCC3 or ABCC4 or SLC51A or SLC51B. PMID 12663868, 17404808, 11076396. Closed in the default model.